AGORA2 Staphylococcus aureus M0375: Glycolysis/gluconeogenesis
Organism: Staphylococcus aureus M0375
33 reactions and 33 genes.

1. 6-phospho-beta-glucosidase, EC 3.2.1.86
   Water + Salicin 6-phosphate => 2-(Hydroxymethyl)phenol + D-Glucose 6-phosphate  (cytosol)
   Genes: UI5_RS08070
   MetaNetX MNXR68225

2. alpha-D-Glucose 6-phosphate ketol-isomerase, EC 5.3.1.9
   D-Glucose 6-phosphate <=> beta-D-glucose 6-phosphate  (cytosol)
   Genes: UI5_RS12520
   MetaNetX MNXR69084

3. beta-D-Glucose 6-phosphate ketol-isomerase, EC 5.3.1.9
   beta-D-glucose 6-phosphate <=> D-Fructose 6-phosphate  (cytosol)
   Genes: UI5_RS12520
   MetaNetX MNXR82946

4. Phosphofructokinase, EC 2.7.1.11
   ATP + D-Fructose 6-phosphate => ADP + D-Fructose 1,6-bisphosphate + proton  (cytosol)
   Genes: 1158528.3.2246_22.peg
   MetaNetX MNXR102507

5. Fructose-Bisphosphate Aldolase, EC 4.1.2.13
   D-Fructose 1,6-bisphosphate <=> Dihydroxyacetone phosphate + Glyceraldehyde 3-phosphate  (cytosol)
   Genes: 1158528.3.2682_5.peg or 1158528.3.436_4.peg
   Rhea 14732; KEGG R01068; MetaNetX MNXR99459

6. Triose-Phosphate Isomerase, EC 5.3.1.1
   Dihydroxyacetone phosphate <=> Glyceraldehyde 3-phosphate  (cytosol)
   Genes: 1158528.3.1278_45.peg
   KEGG R01015; MetaNetX MNXR104918

7. Glyceraldehyde-3-Phosphate Dehydrogenase, EC 1.2.1.12, 1.2.1.59
   Glyceraldehyde 3-phosphate + Nicotinamide adenine dinucleotide + hydrogenphosphate <=> 3-Phospho-D-glyceroyl phosphate + proton + Nicotinamide adenine dinucleotide - reduced  (cytosol)
   Rhea 10303; KEGG R01061; MetaNetX MNXR100040

8. Acylphosphatase, EC 3.6.1.7
   3-Phospho-D-glyceroyl phosphate + Water => 3-Phospho-D-glycerate + proton + hydrogenphosphate  (cytosol)
   Genes: UI5_RS14745
   KEGG R01515; MetaNetX MNXR95410

9. Phosphoglycerate Kinase, EC 2.7.2.3
   3-Phospho-D-glycerate + ATP <=> 3-Phospho-D-glyceroyl phosphate + ADP  (cytosol)
   Genes: 1158528.3.1277_30.peg
   Rhea 14804; KEGG R01512; MetaNetX MNXR102538

10. D-Glyceraldehyde-3-phosphate:NADP+ oxidoreductase(phosphorylating), EC 1.2.1.13, 1.2.1.59
   Glyceraldehyde 3-phosphate + Nicotinamide adenine dinucleotide phosphate + hydrogenphosphate <=> 3-Phospho-D-glyceroyl phosphate + proton + Nicotinamide adenine dinucleotide phosphate - reduced  (cytosol)
   Genes: 1158528.3.2235_15.peg or 1158528.3.2474_12.peg
   MetaNetX MNXR50925

11. Phosphoglycerate Mutase, EC 5.4.2.1, 5.4.2.11, 5.4.2.12
   D-Glycerate 2-phosphate <=> 3-Phospho-D-glycerate  (cytosol)
   Genes: 1158528.3.1279_34.peg or 1158528.3.251_33.peg
   Rhea 15904; KEGG R01518; MetaNetX MNXR102547

12. Fructose-Bisphosphatase, EC 3.1.3.11
   D-Fructose 1,6-bisphosphate + Water => D-Fructose 6-phosphate + hydrogenphosphate  (cytosol)
   Genes: 1158528.3.345_9.peg
   MetaNetX MNXR99465

13. Glucose-6-Phosphate Isomerase, EC 5.3.1.9
   D-Glucose 6-phosphate <=> D-Fructose 6-phosphate  (cytosol)
   Genes: 1158528.3.1449_27.peg
   MetaNetX MNXR102535

14. Phosphoglucomutase, EC 5.4.2.2, 5.4.2.5, 5.4.2.8
   D-Glucose 1-phosphate <=> D-Glucose 6-phosphate  (cytosol)
   KEGG R08639; MetaNetX MNXR102548

15. Salicin 6 phosphate glucohydrolase, EC 3.2.1.86
   Water + Salicin 6-phosphate => 2-(Hydroxymethyl)phenol + beta-D-glucose 6-phosphate  (cytosol)
   Genes: UI5_RS08070
   MetaNetX MNXR54928

16. Arbutin 6-phosphate glucohydrolase, EC 3.2.1.86
   Arbutin 6-phosphate + Water => D-Glucose 6-phosphate + Hydroquinone  (cytosol)
   Genes: UI5_RS08070
   MetaNetX MNXR80352

17. Arbutin 6-phosphate glucohydrolase, EC 3.2.1.86
   Arbutin 6-phosphate + Water => beta-D-glucose 6-phosphate + Hydroquinone  (cytosol)
   Genes: UI5_RS08070
   MetaNetX MNXR79708

18. alcohol dehydrogenase (ethanol), EC 1.1.1.1, 1.1.1.71
   Ethanol + Nicotinamide adenine dinucleotide <=> Acetaldehyde + proton + Nicotinamide adenine dinucleotide - reduced  (cytosol)
   Genes: UI5_RS10845 or UI5_RS07490
   Rhea 25293; KEGG R00754; MetaNetX MNXR95725

19. Aldehyde Dehydrogenase (Acetaldehyde, NAD), EC 1.2.1.3, 1.2.1.5
   Acetaldehyde + Water + Nicotinamide adenine dinucleotide => Acetate + 2 proton + Nicotinamide adenine dinucleotide - reduced  (cytosol)
   Genes: UI5_RS09945 or UI5_RS17715
   Rhea 25297; KEGG R00710; MetaNetX MNXR95749

20. Acetyl Coenzyme A Synthetase, EC 6.2.1.1
   Acetate + ATP + Coenzyme A => Acetyl-CoA + AMP + Diphosphate  (cytosol)
   Genes: UI5_RS16575
   Rhea 23179; KEGG R00235; MetaNetX MNXR95413

21. pyruvate dehydrogenase (dihydrolipoamide) reversible, EC 2.3.1.12
   S-Acetyldihydrolipoamide + Coenzyme A <=> Acetyl-CoA + dihydrolipoamide  (cytosol)
   Genes: UI5_RS13165
   MetaNetX MNXR55828

22. pyruvate dehydrogenase (dihydrolipoamide dehydrogenase), EC 1.8.1.4
   dihydrolipoamide + Nicotinamide adenine dinucleotide => proton + lipoamide + Nicotinamide adenine dinucleotide - reduced  (cytosol)
   Genes: UI5_RS15575 or UI5_RS13170 or UI5_RS10790
   MetaNetX MNXR55548

23. Thiamin diphosphate carboxylase
   Acetaldehyde + Thiamine diphosphate <=> Hydroxy ethyl Thiamin diphosphate  (cytosol)
   Genes: UI5_RS07685
   MetaNetX MNXR73687

24. aldehyde dehydrogenase D glyceraldehyde NAD
   D-Glyceraldehyde + Water + Nicotinamide adenine dinucleotide => D-glycerate + 2 proton + Nicotinamide adenine dinucleotide - reduced  (cytosol)
   Genes: UI5_RS17715 or UI5_RS09945

25. 6-phospho-beta-glucosidase, EC 3.2.1.86
   6-Phospho-beta-D-glucosyl-(1,4)-D-glucose + Water => D-Glucose 6-phosphate + D-glucose  (cytosol)
   Genes: UI5_RS08070
   MetaNetX MNXR93692

26. aldose 1-epimerase (glucose), reversible, EC 5.1.3.3
   beta D-glucose <=> D-glucose  (cytosol)
   Genes: UI5_RS04990
   MetaNetX MNXR93728

27. Hexokinase (D-Glucose:ATP), EC 2.7.1.1, 2.7.1.2
   ATP + D-glucose => ADP + D-Glucose 6-phosphate + proton  (cytosol)
   Genes: UI5_RS15715
   Rhea 17828; KEGG R00299; MetaNetX MNXR100612

28. Enolase, EC 4.2.1.11
   D-Glycerate 2-phosphate <=> Water + Phosphoenolpyruvate  (cytosol)
   Genes: 1158528.3.1280_3.peg
   Rhea 10167; KEGG R00658; MetaNetX MNXR97932

29. Pyruvate Kinase, EC 2.7.1.40
   ADP + proton + Phosphoenolpyruvate => ATP + Pyruvate  (cytosol)
   Genes: 1158528.3.2245_36.peg
   Rhea 18160; KEGG R00200; MetaNetX MNXR103371

30. L-Lactate Dehydrogenase, EC 1.1.1.27
   L-lactate + Nicotinamide adenine dinucleotide <=> proton + Nicotinamide adenine dinucleotide - reduced + Pyruvate  (cytosol)
   Genes: UI5_RS07945 or UI5_RS06280
   Rhea 23447; KEGG R00703; MetaNetX MNXR101040

31. fructose-1-phosphate kinase, EC 2.7.1.56
   ATP + D-Fructose 1-phosphate => ADP + D-Fructose 1,6-bisphosphate + proton  (cytosol)
   Genes: UI5_RS11305 and UI5_RS04300
   MetaNetX MNXR2301

32. ATPD-glucose 6-phosphotransferase, EC 2.7.1.1
   ATP + beta D-glucose => ADP + beta-D-glucose 6-phosphate + proton  (cytosol)
   Genes: UI5_RS15715
   MetaNetX MNXR5673

33. Phosphofructokinase, EC 2.7.1.11
   ATP + D-Tagatose 6-phosphate => ADP + proton + D-Tagatose 1,6-biphosphate  (cytosol)
   Genes: (UI5_RS04300 and UI5_RS11305) or UI5_RS16405
   MetaNetX MNXR4173

Genes: UI5_RS08070, UI5_RS16575, UI5_RS14745, UI5_RS10845, UI5_RS07490, UI5_RS09945, UI5_RS17715, 1158528.3.1280_3.peg, 1158528.3.2682_5.peg, 1158528.3.436_4.peg, 1158528.3.345_9.peg, UI5_RS11305, UI5_RS04300, UI5_RS12520, UI5_RS04990, 1158528.3.2235_15.peg, 1158528.3.2474_12.peg, UI5_RS15715, UI5_RS07945, UI5_RS06280, UI5_RS13165, UI5_RS15575, UI5_RS13170, UI5_RS10790, 1158528.3.2246_22.peg, UI5_RS16405, 1158528.3.1449_27.peg, 1158528.3.1277_30.peg, 1158528.3.1279_34.peg, 1158528.3.251_33.peg, 1158528.3.2245_36.peg, UI5_RS07685, 1158528.3.1278_45.peg